# Cardiolipin Biosynthesis CL(a-13:0/15:0/18:0/i-20:0) (SMP0232051)

Organism: Homo sapiens
Category: Metabolite Pathway / Metabolic

## Summary
Cardiolipin (CL) is an important component of the inner mitochondrial membrane where it constitutes about 20% of the total lipid composition. It is essential for the optimal function of numerous enzymes that are involved in mitochondrial energy metabolism (Wikipedia). Cardiolipin biosynthesis occurs mainly in the mitochondria, but there also exists an alternative synthesis route for CDP-diacylglycerol that takes place in the endoplasmic reticulum. This second route may supplement this pathway. All membrane-localized enzymes are coloured dark green in the image. First, dihydroxyacetone phosphate (or glycerone phosphate) from glycolysis is used by the cytosolic enzyme glycerol-3-phosphate dehydrogenase [NAD(+)] to synthesize sn-glycerol 3-phosphate. Second, the mitochondrial outer membrane enzyme glycerol-3-phosphate acyltransferase esterifies an acyl-group to the sn-1 position of sn-glycerol 3-phosphate to form 1-acyl-sn-glycerol 3-phosphate (lysophosphatidic acid or LPA). Third, the enzyme 1-acyl-sn-glycerol-3-phosphate acyltransferase converts LPA into phosphatidic acid (PA or 1,2-diacyl-sn-glycerol 3-phosphate) by esterifying an acyl-group to the sn-2 position of the glycerol backbone. PA is then transferred to the inner mitochondrial membrane to continue cardiolipin synthesis. Fourth, magnesium-dependent phosphatidate cytidylyltransferase catalyzes the conversion of PA into CDP-diacylglycerol. Fifth, CDP-diacylglycerol--glycerol-3-phosphate 3-phosphatidyltransferase synthesizes phosphatidylglycerophosphate (PGP). Sixth, phosphatidylglycerophosphatase and protein-tyrosine phosphatase dephosphorylates PGP to form phosphatidylglycerol (PG). Last, cardiolipin synthase catalyzes the synthesis of cardiolipin by transferring a phosphatidyl group from a second CDP-diacylglycerol to PG. It requires a divalent metal cation cofactor.

## Reactions among these elements
1. Dihydroxyacetone phosphate + NADH => Glycerol 3-phosphate + NAD; enzyme: Glycerol-3-phosphate dehydrogenase [NAD(+)], cytoplasmic (GPD1)
2. Anteisotridecanoyl-CoA + Glycerol 3-phosphate => Coenzyme A + LysoPA(a-13:0/0:0); enzyme: Glycerol-3-phosphate acyltransferase (GPAM)

## Proteins
Glycerol-3-phosphate dehydrogenase [NAD(+)], cytoplasmic (GPD1, P21695); 1-Acyl-sn-glycerol-3-phosphate acyltransferase epsilon (AGPAT5, Q9NUQ2); Phosphatidate cytidylyltransferase 2 (CDS2, O95674); CDP-diacylglycerol--glycerol-3-phosphate 3-phosphatidyltransferase, mitochondrial (PGS1, Q32NB8); Phosphatidylglycerophosphatase and protein-tyrosine phosphatase 1 (PTPMT1, Q8WUK0); Cardiolipin synthase (CRLS1, Q9UJA2); Glycerol-3-phosphate acyltransferase

## Genes in the diagram
GPAM

## Metabolites
Anteisotridecanoyl-CoA; Coenzyme A; Cytidine monophosphate; Cytidine triphosphate; Dihydroxyacetone phosphate; Glycerol 3-phosphate; Hydrogen Ion; LysoPA(a-13:0/0:0); NAD; NADH; Pentadecanoyl-CoA; PG(16:0/16:0); Phosphate; Pyrophosphate; Water

## References
PMID 16678169, PMID 21173190, PMID 22409430, PMID 16460752, PMID 24549054, PMID 7772607, PMID 14702039, PMID 17974005